A KEGG organism pathway
Organism: Mycobacterium tuberculosis CAS/NITR204 (Prokaryotes > Bacteria > Actinomycetota > Mycobacterium)
Genes are placed on KEGG's reference pathway by orthology. The organism may not use every step.

Reactions
  Ubiquinone + NADH + H+ => Ubiquinol + NAD+. Ubiquinone + NADH + H+ + 4 H+ <=> Ubiquinol + NAD+ + 4 H+ (R11945, EC 7.1.1.2). Catalysed by NADH-quinone oxidoreductase subunit A: J113_21915; NADH-quinone oxidoreductase subunit B: J113_21920; NADH-quinone oxidoreductase subunit C: J113_21925.

Compounds on the reference map, across all species
H2O; ATP; NAD+; NADH; Oxygen; ADP; Orthophosphate; Diphosphate; Succinate; H+; Fumarate; Triphosphate

The pathway described above: Oxidative phosphorylation - Mycobacterium tuberculosis CAS/NITR204
KEGG pathway mtuc00190
Class: Metabolism > Energy metabolism

Modules complete in this genome
  Fumarate reductase, prokaryotes (M00150)
  Succinate dehydrogenase, prokaryotes (M00149)
  Cytochrome bc1 complex respiratory unit (M00151)
  Cytochrome c oxidase, prokaryotes (M00155)
  F-type ATPase, prokaryotes and chloroplasts (M00157)
